One subsystem of GintestinalisAssemblageBGS (maureencarey/paradigm), a genome-scale metabolic model of an organism or community that the file does not name: 5 reactions and 2 genes.
The model file names no subsystems; reactions are grouped by the subsystem or pathway that their identifiers have in BiGG, VMH, KEGG or MetaCyc, so a group may be only a fragment of its pathway.

1. D-myo-Inositol 1,3,4,5-tetrakisphosphate 5-phosphohydrolase
   H2O + 1D myo Inositol 1 3 4 5 tetrakisphosphate => 1D-myo-Inositol 1,3,4-trisphosphate + Phosphate  (cytosol)
   Genes: GL50581_146-t26_1-p1

2. D-myo-Inositol-1,4,5-trisphosphate 5-phosphohydrolase
   H2O + 1D myo Inositol 1 4 5 trisphosphate => 1D-myo-Inositol 1,4-bisphosphate + Phosphate  (cytosol)
   Genes: GL50581_146-t26_1-p1

3. Myo-inositol-3-phosphate synthase (g6p-A)
   Alpha-D-glucose 6 phosphate => 1D-myo-Inositol 3-phosphate  (cytosol)
   Genes: GL50581_1886-t26_1-p1

4. Myo Inositol 1 phosphate synthase, EC 5.5.1.4
   D-Glucose 6-phosphate => 1D-myo-Inositol 1-phosphate  (cytosol)
   Genes: GL50581_1886-t26_1-p1

5. Myo-inositol-3-phosphate synthase (g6p-B), EC 5.5.1.4
   Beta D glucose 6 phosphate => 1D-myo-Inositol 3-phosphate  (cytosol)
   Genes: GL50581_1886-t26_1-p1

Subsystem: Inositol phosphate metabolism